filtered-Reactions.tbl (DriesClose/Validation-PaRMMoSaHN): L-methionine degradation III
Organism: an organism or community that the file does not name
18 reactions and 9 genes.

- Pyruvate + H+ + TPP => CO2 + 2-Hydroxyethyl-ThPP in the cytosol. pyruvate:thiamin diphosphate acetaldehydetransferase (decarboxylating) (EC 2.2.1.6, 4.1.3.18), encoded by BPNJPA_04755 or BPNJPA_09125.
- NAD + Ethanol <=> H+ + NADH + Acetaldehyde in the cytosol. Ethanol:NAD+ oxidoreductase (EC 1.1.1.1), encoded by BPNJPA_00800 or BPNJPA_09015.
- NAD + Glycerol <=> H+ + NADH + D-Glyceraldehyde in the cytosol. Glycerol:NAD+ oxidoreductase (EC 1.1.1.1), encoded by BPNJPA_00800 or BPNJPA_09015 or BPNJPA_10250.
- NAD + Retinol <=> H+ + NADH + Retinal in the cytosol. Retinol:NAD+ oxidoreductase (EC 1.1.1.1), encoded by BPNJPA_00800 or BPNJPA_09015.
- H+ + NADH + Propanal <=> NAD + Optal in the cytosol. Propane-1,3-diol:NAD+ 1-oxidoreductase (EC 1.1.1.1), encoded by BPNJPA_00800 or BPNJPA_01710 or BPNJPA_01715 or BPNJPA_07535 or BPNJPA_09015 or BPNJPA_14555.
- NAD + 2-phenylethanol <=> H+ + NADH + alpha-Tolualdehyde in the cytosol. Phenylethylalcohol:NAD+ oxidoreductase (EC 1.1.1.1), encoded by BPNJPA_00800 or BPNJPA_09015.
- NAD + Tyrosol <=> H+ + NADH + 4-Hydroxyphenylacetaldehyde in the cytosol. 4-Hydroxyphenylethanol:NAD+ oxidoreductase (EC 1.1.1.1), encoded by BPNJPA_00800 or BPNJPA_09015.
- NAD + 5beta-Cholestane-3alpha,7alpha,26-triol <=> H+ + NADH + 3alpha,7alpha-Dihydroxy-5beta-cholestan-26-al in the cytosol. rxn03282 (EC 1.1.1.1), encoded by BPNJPA_00800 or BPNJPA_09015.
- NAD + 3,4-Dihydroxyphenylethyleneglycol <=> H+ + NADH + 3,4-Dihydroxymandelaldehyde in the cytosol. 3,4-Dihydroxyphenylethyleneglycol:NAD+ oxidoreductase (EC 1.1.1.1), encoded by BPNJPA_00800 or BPNJPA_09015.
- NAD + Isoamyl alcohol <=> H+ + NADH + 3-Methylbutanal in the cytosol. 3-Methylbutanol:NAD(P) oxidoreductase (EC 1.1.1.1), encoded by BPNJPA_00800 or BPNJPA_09015.
- NAD + 1-Naphthalenemethanol <=> H+ + NADH + 1-Naphthaldehyde in the cytosol. 1-hydroxymethylnaphthalene:NAD+ oxidoreductase (EC 1.1.1.1), encoded by BPNJPA_00800 or BPNJPA_09015.
- NAD + (2-Naphthyl)methanol <=> H+ + NADH + 2-Naphthaldehyde in the cytosol. (2-naphthyl)methanol:NAD+ oxidoreductase (EC 1.1.1.1), encoded by BPNJPA_00800 or BPNJPA_09015.
- H+ + NADH + Chloral hydrate => H2O + NAD + Trichloroethanol in the cytosol. Trichloroethanol:NAD+ oxidoreductase (EC 1.1.1.1), encoded by BPNJPA_00800 or BPNJPA_09015.
- H+ + NADH + Aldophosphamide <=> NAD + Alcophosphamide in the cytosol. alcophosphamide:NAD+ oxidoreductase (EC 1.1.1.1), encoded by BPNJPA_00800 or BPNJPA_09015.
- NAD + 2-Phenyl-1,3-propanediol monocarbamate <=> H+ + NADH + 3-Carbamoyl-2-phenylpropionaldehyde in the cytosol. 2-phenyl-1,3-propanediol monocarbamate:NAD+ oxidoreductase (EC 1.1.1.1), encoded by BPNJPA_00800 or BPNJPA_09015.
- NAD + 4-Hydroxy-5-phenyltetrahydro-1,3-oxazin-2-one <=> H+ + NADH + 5-Phenyl-1,3-oxazinane-2,4-dione in the cytosol. 4-hydroxy-5-phenyltetrahydro-1,3-oxazin-2-one:NAD+ oxidoreductase (EC 1.1.1.1), encoded by BPNJPA_00800 or BPNJPA_09015.
- NAD + trans-3-Chloro-2-propene-1-ol <=> H+ + NADH + 3-Chloroallyl aldehyde in the cytosol. trans-3-Chloro-2-propene-1-ol:NAD+ oxidoreductase (EC 1.1.1.1), encoded by BPNJPA_00800 or BPNJPA_09015.
- NAD + cis-3-Chloro-2-propene-1-ol <=> H+ + NADH + cis-3-Chloroallyl aldehyde in the cytosol. cis-3-Chloro-2-propene-1-ol:NAD+ oxidoreductase (EC 1.1.1.1), encoded by BPNJPA_00800 or BPNJPA_09015.